Purine metabolism in Corynebacterium accolens
Subsystem of 38284.26 (emmamglass/ProbioticsAndWomensHealth), a genome-scale metabolic model of Corynebacterium accolens. It holds 85 reactions and 95 genes.
The model file names no subsystems; reactions are grouped by the subsystem or pathway that their identifiers have in BiGG, VMH, KEGG or MetaCyc, so a group may be only a fragment of its pathway.
Identifiers like cdo:CDOO_02095 are KEGG genes, often of other species, which seem to stand in for this genome's matching genes.

- H2O + ATP → ADP + Phosphate + H+ in the cytosol. 3.6.4.9-RXN (EC 3.6.1.15, 3.6.1.3, 3.6.1.5), encoded by cdo:CDOO_02095 or ccj:UL81_11215 or psl:Psta_3528 or csan:E3227_03060 or tsu:Tresu_2267 or aaxa:NCTC10138_00241 or brg:A4249_03275 or mana:MAMMFC1_02834.
- ATP + APS → AppppA + Sulfate + H+ in the cytosol. APS:ATP adenylyltransferase (EC 2.7.7.53), encoded by cli:Clim_0839 or cstr:CBE89_06435.
- H2O + AppppA ⇌ ATP + AMP + H+ in the cytosol. P1,P4-Bis(5'-Adenosyl)-Tetraphosphate Adenylohydrolase (EC 3.6.1.17, 3.6.1.61), encoded by ccai:NAS2_1117 or rch:RUM_04020 or tth:TT_C1859.
- ATP + ADP → Phosphate + H+ + AppppA in the cytosol. ADP:ATP adenylyltransferase (EC 2.7.7.53), encoded by cli:Clim_0839 or cstr:CBE89_06435.
- ATP → cAMP + PPi + H+ in the cytosol. Adenylate Cyclase, Nucleus (EC 4.6.1.1), encoded by arp:NIES39_E02730 or aba:Acid345_2395 or fri:FraEuI1c_6737 or lch:Lcho_0045 or cstr:CBE89_12575 or lfs:HFV01_24045 or msp:Mspyr1_25370 or fre:Franean1_6440 or syl:AWQ21_09045 or fbr:FBFL15_1870 or emx:FKV68_21460 or ter:Tery_3412.
- H2O + cAMP → AMP + H+ in the cytosol. Adenosine 3',5'-Phosphate 5'-Nucleotidohydrolase, Nucleus (EC 3.1.4.17, 3.1.4.53), encoded by hse:Hsero_0309.
- GTP → cGMP + PPi + H+ in the cytosol. Guanylate Cyclase, Nucleus (EC 4.6.1.1, 4.6.1.2), encoded by arp:NIES39_E02730 or aba:Acid345_2395 or fri:FraEuI1c_6737 or lch:Lcho_0045 or cstr:CBE89_12575 or lfs:HFV01_24045 or msp:Mspyr1_25370 or fre:Franean1_6440 or syl:AWQ21_09045 or fbr:FBFL15_1870 or emx:FKV68_21460 or ter:Tery_3412.
- H2O + cGMP ⇌ H+ + GMP in the cytosol. Guanosine 3',5'-Cyclic Phosphate 5'-Nucleotidohydrolase, Nucleus (EC 3.1.4.17, 3.1.4.35), encoded by hse:Hsero_0309.
- GMP + H2O ⇌ Guanosine + Phosphate in the cytosol. 5'-AMP nucleotidase (EC 3.1.3.5), encoded by cej:GC089_00705 or fpla:A4U99_16375 or vne:CFK40_00060 or cstr:CBE89_06525 or kpl:KPaMU14_01875 or bana:BARAN1_0251.
- H2O + Guanosine ⇌ Guanine + beta-D-Ribofuranose in the cytosol. Guanosine ribohydrolase (EC 3.2.2.1), encoded by ccj:UL81_08360 or cfc:CFLV_07525 or cfc:CFLV_06515.
- Guanine + PRPP → PPi + H+ + GMP in the cytosol. Diphosphate 5-Phospho-Alpha-D-Ribosyltransferase (EC 2.4.2.22, 2.4.2.7, 2.4.2.8), encoded by syf:Synpcc7942_2454 or csp:WM42_1754 or cha:CHAB381_0833 or cfc:CFLV_06940.
- ATP + H+ + GMP ⇌ ADP + GDP in the cytosol. Guanylate Kinase (EC 2.7.4.8), encoded by csp:WM42_0171 or pvn:A7sIIA15_03470.
- H2O + H+ + Guanine → NH3 + XAN in the cytosol. Guanine Deaminase (EC 3.5.4.3), encoded by rru:Rru_A0650.
- H2O + Xanthosine ⇌ D-Ribose + XAN in the cytosol. RXN0-363 (EC 3.2.2.1, 3.2.2.8), encoded by ccj:UL81_08360 or cfc:CFLV_07525 or cfc:CFLV_06515.
- XAN + Ribose 1-phosphate → Phosphate + Xanthosine in the cytosol. Xanthosine:Orthophosphate Ribosyltransferase (EC 2.4.2.-, 2.4.2.1), encoded by csp:WM42_2193.
- PRPP + XAN → PPi + H+ + XMP in the cytosol. Xmp:Pyrophosphate Phosphoribosyltransferase (EC 2.4.2.22, 2.4.2.8), encoded by csp:WM42_1754 or cha:CHAB381_0833.
- XMP + H2O → Xanthosine + Phosphate in the cytosol. Xanthosine 5'-Phosphate Phosphohydrolase (EC 3.1.3.5), encoded by cej:GC089_00705 or fpla:A4U99_16375 or vne:CFK40_00060 or cstr:CBE89_06525 or kpl:KPaMU14_01875 or bana:BARAN1_0251.
- H2O + NAD + IMP ⇌ NADH + H+ + XMP in the cytosol. IMP dehydrogenase (EC 1.1.1.205), encoded by cstr:CBE89_11310 or thy:A3L12_03170 or ccj:UL81_02170 or prl:BCB70_00120 or cfc:CFLV_11065.
- ATP + NH3 + XMP → PPi + AMP + 3 H+ + GMP in the cytosol. Gmp Synthetase (EC 6.3.4.1, 6.3.5.2), encoded by cstr:CBE89_11290.
- H2O + ATP + L-Glutamine + XMP → PPi + AMP + L-Glutamate + 3 H+ + GMP in the cytosol. GMP synthase (EC 6.3.5.2), encoded by cstr:CBE89_11290.
- Guanine + deoxyribose-1-phosphate → Phosphate + Deoxyguanosine in the cytosol. Deoxyguanosine:orthophosphate ribosyltransferase (EC 2.4.2.1, 2.4.2.4), encoded by csp:WM42_2193.
- H2O + dGTP ⇌ Triphosphate + Deoxyguanosine + H+ in the cytosol. dGTP triphosphohydrolase (EC 3.1.5.1), encoded by cmin:NCTC10288_00648.
- Guanine + Ribose 1-phosphate → Phosphate + Guanosine in the cytosol. Purine Nucleoside Phosphorylase (EC 2.4.2.1, 2.4.2.15), encoded by csp:WM42_2193.
- H2O + Inosine ⇌ HYXN + beta-D-Ribofuranose in the cytosol. Inosinase (EC 3.2.2.1, 3.2.2.2), encoded by ccj:UL81_08360 or cfc:CFLV_07525 or cfc:CFLV_06515.
- Adenine + H2O + H+ ⇌ HYXN + NH3 in the cytosol. Adenine aminohydrolase (EC 3.5.4.2), encoded by acin:CBP34_04590.
- HYXN + Ribose 1-phosphate → Phosphate + Inosine in the cytosol. Inosine:Phosphate Alpha-D-Ribosyltransferase (EC 2.4.2.1, 2.4.2.15), encoded by csp:WM42_2193.
- Adenosine + H2O + H+ ⇌ Inosine + NH3 in the cytosol. Adenosine Deaminase (EC 3.5.4.4), encoded by csp:WM42_0827.
- IMP + H2O ⇌ Phosphate + Inosine in the cytosol. 5'-AMP nucleotidase (EC 3.1.3.5, 3.1.3.99), encoded by cej:GC089_00705 or fpla:A4U99_16375 or vne:CFK40_00060 or cstr:CBE89_06525 or kpl:KPaMU14_01875 or bana:BARAN1_0251.
- HYXN + deoxyribose-1-phosphate → Phosphate + Deoxyinosine in the cytosol. Deoxyinosine:orthophosphate ribosyltransferase (EC 2.4.2.1, 2.4.2.4), encoded by csp:WM42_2193.
- Deoxyadenosine + H2O + H+ ⇌ Deoxyinosine + NH3 in the cytosol. Deoxyadenosine Aminohydrolase (EC 3.5.4.4), encoded by csp:WM42_0827.
- PRPP + HYXN → PPi + H+ + IMP in the cytosol. Hypoxanthine Phosphoribosyltransferase (EC 2.4.2.8), encoded by csp:WM42_1754.
- GTP + L-Aspartate + IMP → Phosphate + GDP + 2 H+ + Adenylosuccinate in the cytosol. ADENYLOSUCCINATE-SYNTHASE-RXN (EC 6.3.4.4), encoded by car:cauri_2295.
- Adenylosuccinate ⇌ AMP + Fumarate in the cytosol. 6-N-(1,2-dicarboxyethyl)AMP AMP-lyase (EC 4.3.2.2), encoded by cstr:CBE89_03030.
- SAICAR ⇌ Fumarate + AICAR in the cytosol. 6-N-(1,2-Dicarboxyethyl)Amp Amp-Lyase (EC 4.3.2.2), encoded by cstr:CBE89_03030.
- 10-Formyltetrahydrofolate + AICAR ⇌ FAICAR + Tetrahydrofolate in the cytosol. 10-Formyltetrahydrofolate:5'-phosphoribosyl-5-amino-4- (EC 2.1.2.3), encoded by csx:CSING_04545.
- 10-Formyltetrahydrofolate + GAR ⇌ H+ + Tetrahydrofolate + N-Formyl-GAR in the cytosol. Phosphoribosylglycinamide Formyltransferase (EC 2.1.2.2), encoded by cstr:CBE89_09470 or cstr:CBE89_02490.
- H2O + ATP + L-Glutamine + N-Formyl-GAR → 5'-Phosphoribosylformylglycinamidine + ADP + Phosphate + L-Glutamate + H+ in the cytosol. Phosphoribosylformylglycinamidine Synthase (EC 6.3.5.3), encoded by tnr:Thena_1233 or taci:TDSAC_1210.
- ATP + 5'-Phosphoribosylformylglycinamidine ⇌ AIR + ADP + Phosphate + H+ in the cytosol. Phosphoribosylformylglycinamidine Cyclo-Ligase (EC 6.3.3.1), encoded by cfc:CFLV_10710.
- ATP + H2CO3 + AIR → 5-phosphoribosyl-5-carboxyaminoimidazole + ADP + Phosphate + 2 H+ in the cytosol. 5-Amino-1-(5-Phospho-D-Ribosyl)Imidazole:Carbon-Dioxide Ligase (Adp-Forming) (EC 6.3.4.18), encoded by cstr:CBE89_10685.
- FAICAR → H2O + IMP in the cytosol. IMP 1,2-hydrolase (decyclizing) (EC 2.1.2.3, 3.5.4.10), encoded by csx:CSING_04545.
- H2O + Adenosine ⇌ Adenine + beta-D-Ribofuranose in the cytosol. N-Ribosyladenine Ribohydrolase (EC 3.2.2.1, 3.2.2.7), encoded by ccj:UL81_08360 or cfc:CFLV_07525 or cfc:CFLV_06515.
- PRPP + Adenine → PPi + AMP + H+ in the cytosol. ADENPRIBOSYLTRAN-RXN (EC 2.4.2.7, 2.4.2.8), encoded by syf:Synpcc7942_2454 or csp:WM42_1754 or cfc:CFLV_06940.
- Phosphate + Adenosine ⇌ Adenine + Ribose 1-phosphate in the cytosol. Purine Nucleoside Phosphorylase (EC 2.4.2.1), encoded by csp:WM42_2193.
- Adenine + deoxyribose-1-phosphate → Phosphate + Deoxyadenosine in the cytosol. Deoxyadenosine:orthophosphate ribosyltransferase (EC 2.4.2.1), encoded by csp:WM42_2193.
- H2O + AMP ⇌ alpha-D-Ribose 5-phosphate + Adenine in the cytosol. Amp Phosphoribohydrolase (EC 3.2.2.4), encoded by car:cauri_0073 or paet:NCTC13378_01021.
- GDP + trdrd ⇌ dGDP + H2O + trdox in the cytosol. 2'-Deoxyguanosine 5'-diphosphate:oxidized-thioredoxin (EC 1.17.4.1), encoded by cmin:NCTC10288_00456 or cpho:CPHO_06725 or ccj:UL81_09260 or jpo:G7058_09485 or pzi:CWO85_01355.
- ATP + H+ + dGMP ⇌ ADP + dGDP in the cytosol. Dgmp Phosphotransferase (EC 2.7.4.12, 2.7.4.8), encoded by csp:WM42_0171 or pvn:A7sIIA15_03470.
- Phosphoenolpyruvate + H+ + dGDP ⇌ Pyruvate + dGTP in the cytosol. dATP:pyruvate O2-phosphotransferase (EC 2.7.1.40), encoded by ccj:UL81_07545.
- GDP + Phosphoenolpyruvate + H+ ⇌ Pyruvate + GTP in the cytosol. GTP:pyruvate 2-O-phosphotransferase (EC 2.7.1.40), encoded by ccj:UL81_07545.
- Phosphoenolpyruvate + H+ + dADP ⇌ Pyruvate + dATP in the cytosol. dATP:pyruvate 2-O-phosphotransferase (EC 2.7.1.40), encoded by ccj:UL81_07545.
- ATP + dADP ⇌ ADP + dATP in the cytosol. Dadp Phosphotransferase (EC 2.7.4.6), encoded by crd:CRES_0634.
- H2O + dGTP → PPi + 2 H+ + dGMP in the cytosol. 2'-Deoxyguanosine 5'-triphosphate diphosphohydrolase (EC 3.6.1.-, 3.6.1.19), encoded by cst:CLOST_0588 or cstr:CBE89_09050 or ccj:UL81_09200.
- dGMP + H2O → Deoxyguanosine + Phosphate in the cytosol. 2'-Deoxyguanosine 5'-monophosphate phosphohydrolase (EC 3.1.3.5), encoded by cej:GC089_00705 or fpla:A4U99_16375 or vne:CFK40_00060 or cstr:CBE89_06525 or kpl:KPaMU14_01875 or bana:BARAN1_0251.
- ATP + dGDP ⇌ ADP + dGTP in the cytosol. Dgdp Phosphotransferase (EC 2.7.4.6), encoded by crd:CRES_0634.
- ADP + trdrd ⇌ dADP + H2O + trdox in the cytosol. 2'-Deoxyadenosine 5'-diphosphate:oxidized-thioredoxin (EC 1.17.4.1), encoded by cmin:NCTC10288_00456 or cpho:CPHO_06725 or ccj:UL81_09260 or jpo:G7058_09485 or pzi:CWO85_01355.
- ATP + H+ + dAMP ⇌ ADP + dADP in the cytosol. Atp:Damp Phosphotransferase (EC 2.7.4.11, 2.7.4.3), encoded by csx:CSING_02430.
- 5'-Phosphoribosyl-4-carboxy-5-aminoimidazole + ATP + L-Aspartate → SAICAR + ADP + Phosphate + 2 H+ in the cytosol. Phosphoribosylaminoimidazole-Succinocarboxamide Synthetase (EC 6.3.2.6), encoded by pra:PALO_01055 or ccj:UL81_09770.
- H2O + AMP → Phosphate + Adenosine in the cytosol. 5'-Nucleotidase (EC 3.1.3.5), encoded by cej:GC089_00705 or fpla:A4U99_16375 or vne:CFK40_00060 or cstr:CBE89_06525 or kpl:KPaMU14_01875 or bana:BARAN1_0251.
- dAMP + H2O → Phosphate + Deoxyadenosine in the cytosol. 2'-Deoxyadenosine 5'-monophosphate phosphohydrolase (EC 3.1.3.5), encoded by cej:GC089_00705 or fpla:A4U99_16375 or vne:CFK40_00060 or cstr:CBE89_06525 or kpl:KPaMU14_01875 or bana:BARAN1_0251.
- 5-Amino-4-imidazolecarboxyamide + PRPP → AICAR + PPi + H+ in the cytosol. 1-(5'-Phosphoribosyl)-5-Amino-4-Imidazolecarboxamide:Pyrophosphate Phosphoribosyltransferase (EC 2.4.2.7), encoded by syf:Synpcc7942_2454 or cfc:CFLV_06940.
- 2',3'-Cyclic GMP + H2O ⇌ Gp + H+ in the cytosol. 2',3'-Cyclic GMP 3'-nucleotidohydrolase (EC 3.1.4.16), encoded by vne:CFK40_00060.
- H2O + Gp → Phosphate + Guanosine in the cytosol. 3'-nucleotidase (GMP) (EC 3.1.3.6), encoded by vne:CFK40_00060.
- 2',3'-Cyclic AMP + H2O ⇌ 3'-AMP + H+ in the cytosol. 2',3'-Cyclic AMP 3'-nucleotidohydrolase (EC 3.1.4.16), encoded by vne:CFK40_00060.
- H2O + 3'-AMP → Phosphate + Adenosine in the cytosol. 3'-Adenosine monophosphate phosphohydrolase (EC 3.1.3.6), encoded by vne:CFK40_00060.
- PPi + APS → ATP + Sulfate in the cytosol. Sulfate Adenylyltransferase (EC 2.7.7.4), encoded by car:cauri_2334 or car:cauri_2333 or xau:Xaut_1400 or ipo:Ilyop_2848 or aol:S58_11700 or rop:ROP_09870 or blin:BLSMQ_1184 or bbt:BBta_6984.
- XppppX + H2O → XTP + H+ + XMP in the cytosol. P1,P4-Bis(5'-nucleosyl)-tetraphosphate nucleotidohydrolase (EC 3.6.1.17), encoded by ccai:NAS2_1117 or rch:RUM_04020 or tth:TT_C1859.
- XTP + H2O → PPi + 2 H+ + XMP in the cytosol. XTP pyrophosphohydrolase (EC 3.6.1.-, 3.6.1.19, 3.6.1.66), encoded by cst:CLOST_0588 or cstr:CBE89_09050 or ccj:UL81_09200.
- GppppG + H2O → GTP + H+ + GMP in the cytosol. Bis(5'-Nucleosyl)-Tetraphosphatase (Asymmetrical) (EC 3.6.1.17), encoded by ccai:NAS2_1117 or rch:RUM_04020 or tth:TT_C1859.
- ATP + AMP + H+ ⇌ 2 ADP in the cytosol. Adenylokinase (EC 2.7.4.3), encoded by csx:CSING_02430.
- ADPribose + H2O → ribose-5-phosphate + AMP + 2 H+ in the cytosol. Adp-Ribose Pyrophosphatase (EC 3.6.1.-, 3.6.1.13, 3.6.1.21), encoded by saq:Sare_1932 or dku:Desku_1218.
- ATP + GTP ⇌ Guanosine 5'-triphosphate,3'-diphosphate + AMP + 2 H+ in the cytosol. Gtp Diphosphokinase (EC 2.7.6.5), encoded by arm:ART_2273 or cmin:NCTC10288_01097.
- H2O + Guanosine 5'-triphosphate,3'-diphosphate → Guanosine 3',5'-bis(diphosphate) + Phosphate + H+ in the cytosol. Guanosine-5'-Triphosphate,3'-Diphosphate Pyrophosphatase (EC 3.6.1.11, 3.6.1.40), encoded by crd:CRES_1615 or csx:CSING_01675 or csp:WM42_0463.
- H2O + Guanosine 3',5'-bis(diphosphate) → PPi + GDP in the cytosol. Guanosine-3',5'-bis(diphosphate) 3'-pyrophosphohydrolase (EC 3.1.7.2), encoded by cmin:NCTC10288_01097.
- H2O + L-Glutamine + PRPP → 5-Phosphoribosylamine + PPi + L-Glutamate + H+ in the cytosol. Glutamine Ribosylpyrophosphate 5-Phosphate Amidotransferase (EC 2.4.2.14), encoded by cstr:CBE89_03095.
- ATP + Glycine + 5-Phosphoribosylamine → ADP + Phosphate + H+ + GAR in the cytosol. Phosphoribosylglycinamide Synthetase (EC 6.3.4.13), encoded by csx:CSING_11320.
- H2O + GTP → PPi + 2 H+ + GMP in the cytosol. GTP diphosphohydrolase (diphosphate-forming) (EC 3.6.1.19, 3.6.1.8), encoded by cst:CLOST_0588 or cstr:CBE89_09050 or ccj:UL81_09200.
- ATP + APS ⇌ ADP + 3-phosphoadenylylsulfate + H+ in the cytosol. Adenylylsulfate Kinase (EC 2.7.1.25), encoded by xau:Xaut_1400 or ipo:Ilyop_2848 or aol:S58_11700 or rop:ROP_09870 or bbt:BBta_6984.
- 5'-Phosphoribosyl-4-carboxy-5-aminoimidazole → 5-phosphoribosyl-5-carboxyaminoimidazole + H+ in the cytosol. 5-carboxyamino-1-(5-phospho-D-ribosyl)imidazole carboxymutase (EC 5.4.99.18), encoded by ccj:UL81_02575.
- ATP + IDP ⇌ ADP + ITP in the cytosol. ATP:IDP phosphotransferase (EC 2.7.4.6), encoded by crd:CRES_0634.
- H2O + ITP → PPi + 2 H+ + IMP in the cytosol. Inosine 5'-triphosphate pyrophosphohydrolase (EC 3.6.1.-, 3.6.1.19, 3.6.1.8), encoded by cst:CLOST_0588 or cstr:CBE89_09050 or ccj:UL81_09200.
- →. ATP:ADP phosphatransferase, encoded by crd:CRES_0634. Closed in the default model.
- ATP + GDP ⇌ ADP + GTP in the cytosol. Gdp Phosphotransferase (EC 2.7.4.6), encoded by crd:CRES_0634.
- dIDP + ATP ⇌ dITP + ADP in the cytosol. Atp:Didp Phosphotransferase (EC 2.7.4.6), encoded by crd:CRES_0634.
- dITP + H2O → dIMP + PPi + 2 H+ in the cytosol. 2'-Deoxyinosine-5'-triphosphate pyrophosphohydrolase (EC 3.6.1.-, 3.6.1.19), encoded by cst:CLOST_0588 or cstr:CBE89_09050 or ccj:UL81_09200.
- 5-Hydroxy-2-oxo-4-ureido-2,5-dihydro-1H-imidazole-5-carboxylate + H+ → Allantoin + CO2 in the cytosol. Allantoin Synthetase (EC 4.1.1.-), encoded by aoz:HUE56_27265.

Genes: cdo:CDOO_02095, ccj:UL81_11215, psl:Psta_3528, csan:E3227_03060, tsu:Tresu_2267, aaxa:NCTC10138_00241, brg:A4249_03275, mana:MAMMFC1_02834, cli:Clim_0839, cstr:CBE89_06435, arp:NIES39_E02730, aba:Acid345_2395, fri:FraEuI1c_6737, lch:Lcho_0045, cstr:CBE89_12575, lfs:HFV01_24045, msp:Mspyr1_25370, fre:Franean1_6440, syl:AWQ21_09045, fbr:FBFL15_1870, emx:FKV68_21460, ter:Tery_3412, cmin:NCTC10288_00456, cpho:CPHO_06725, ccj:UL81_09260, jpo:G7058_09485, pzi:CWO85_01355, pra:PALO_01055, ccj:UL81_09770, acin:CBP34_04590, cstr:CBE89_09470, cstr:CBE89_02490, csp:WM42_0827, cej:GC089_00705, fpla:A4U99_16375, vne:CFK40_00060, cstr:CBE89_06525, kpl:KPaMU14_01875, bana:BARAN1_0251, cstr:CBE89_03030, syf:Synpcc7942_2454, csp:WM42_1754, cfc:CFLV_06940, cha:CHAB381_0833, csp:WM42_0171, pvn:A7sIIA15_03470, tnr:Thena_1233, taci:TDSAC_1210, car:cauri_2334, car:cauri_2333, xau:Xaut_1400, ipo:Ilyop_2848, aol:S58_11700, rop:ROP_09870, blin:BLSMQ_1184, bbt:BBta_6984, ccj:UL81_08360, cfc:CFLV_07525, cfc:CFLV_06515, ccai:NAS2_1117, rch:RUM_04020, tth:TT_C1859, cstr:CBE89_11310, thy:A3L12_03170, ccj:UL81_02170, prl:BCB70_00120, cfc:CFLV_11065, csx:CSING_02430, saq:Sare_1932, dku:Desku_1218, arm:ART_2273, cmin:NCTC10288_01097, rru:Rru_A0650, cstr:CBE89_03095, car:cauri_2295, hse:Hsero_0309, cst:CLOST_0588, cstr:CBE89_09050, ccj:UL81_09200, csp:WM42_2193, crd:CRES_1615, csx:CSING_01675, csp:WM42_0463, car:cauri_0073, paet:NCTC13378_01021, ccj:UL81_02575, csx:CSING_04545, ccj:UL81_07545, cstr:CBE89_11290, csx:CSING_11320, cmin:NCTC10288_00648, crd:CRES_0634, aoz:HUE56_27265, cfc:CFLV_10710, cstr:CBE89_10685